Organism: Thermus thermophilus (strain ATCC 27634 / DSM 579 / HB8)
Category: Metabolite Pathway / Metabolic
Propagated by homology from SMP0641523

## Description
Phospholipids are membrane components in E. coli. The major phospholipids of E. coli are phosphatidylethanolamine, phosphatidylglycerol, and cardiolipin. All phospholipids contain sn-glycerol-3-phosphate esterified with fatty acids at the sn-1 and sn-2 positions. The reaction starts from a glycerone phosphate (dihydroxyacetone phosphate) produced in glycolysis. The glycerone phosphate is transformed into an sn-glycerol 3-phosphate (glycerol 3 phosphate) by NADPH-driven glycerol-3-phosphate dehydrogenase. sn-Glycerol 3-phosphate is transformed to a 1-acyl-sn-glycerol 3-phosphate (lysophosphatidic acid). This can be achieved by an sn-glycerol-3-phosphate acyltransferase that interacts either with a long-chain acyl-CoA or with an acyl-[acp]. The 1-acyl-sn-glycerol 3-phosphate is transformed into a 1,2-diacyl-sn-glycerol 3-phosphate (phosphatidic acid) through a 1-acylglycerol-3-phosphate O-acyltransferase. This compound is then converted into a CPD-diacylglycerol through a CTP phosphatidate cytididyltransferase. CPD-diacylglycerol can be transformed either into an L-1-phosphatidylserine or an L-1-phosphatidylglycerol-phosphate through a phosphatidylserine synthase or a phosphatidylglycerophosphate synthase, respectively. The L-1-phosphatidylserine transforms into L-1-phosphatidylethanolamine through a phosphatidylserine decarboxylase. On the other hand, L-1-phosphatidylglycerol-phosphate gets transformed into an L-1-phosphatidyl-glycerol through a phosphatidylglycerophosphatase. These 2 products combine to produce a cardiolipin and an ethanolamine. The L-1 phosphatidyl-glycerol can also interact with cardiolipin synthase resulting in a glycerol and a cardiolipin.

Pathway: Cardiolipin Biosynthesis CL(18:1(11Z)/10:0/10:0/10:0) (SMP0676545)